Cardiolipin Biosynthesis CL(i-14:0/16:0/18:0/23:0) (PW237430)

Organism: Homo sapiens
Category: Metabolic

Summary:
Cardiolipin (CL) is an important component of the inner mitochondrial membrane where it constitutes about 20% of the total lipid composition. It is essential for the optimal function of numerous enzymes that are involved in mitochondrial energy metabolism (Wikipedia). Cardiolipin biosynthesis occurs mainly in the mitochondria, but there also exists an alternative synthesis route for CDP-diacylglycerol that takes place in the endoplasmic reticulum. This second route may supplement this pathway. All membrane-localized enzymes are coloured dark green in the image. First, dihydroxyacetone phosphate (or glycerone phosphate) from glycolysis is used by the cytosolic enzyme glycerol-3-phosphate dehydrogenase [NAD(+)] to synthesize sn-glycerol 3-phosphate. Second, the mitochondrial outer membrane enzyme glycerol-3-phosphate acyltransferase esterifies an acyl-group to the sn-1 position of sn-glycerol 3-phosphate to form 1-acyl-sn-glycerol 3-phosphate (lysophosphatidic acid or LPA). Third, the enzyme 1-acyl-sn-glycerol-3-phosphate acyltransferase converts LPA into phosphatidic acid (PA or 1,2-diacyl-sn-glycerol 3-phosphate) by esterifying an acyl-group to the sn-2 position of the glycerol backbone. PA is then transferred to the inner mitochondrial membrane to continue cardiolipin synthesis. Fourth, magnesium-dependent phosphatidate cytidylyltransferase catalyzes the conversion of PA into CDP-diacylglycerol. Fifth, CDP-diacylglycerol--glycerol-3-phosphate 3-phosphatidyltransferase synthesizes phosphatidylglycerophosphate (PGP). Sixth, phosphatidylglycerophosphatase and protein-tyrosine phosphatase dephosphorylates PGP to form phosphatidylglycerol (PG). Last, cardiolipin synthase catalyzes the synthesis of cardiolipin by transferring a phosphatidyl group from a second CDP-diacylglycerol to PG. It requires a divalent metal cation cofactor.

Reactions among these elements:
1. Dihydroxyacetone phosphate + NADH => Glycerol 3-phosphate + NAD; catalysed by Glycerol-3-phosphate dehydrogenase [NAD(+)], cytoplasmic (GPD1)
2. Isotetradecanoyl-CoA + Glycerol 3-phosphate => Coenzyme A + LysoPA(i-14:0/0:0); catalysed by Glycerol-3-phosphate acyltransferase (GPAM)

Proteins:
Glycerol-3-phosphate dehydrogenase [NAD(+)], cytoplasmic (GPD1, P21695); 1-Acyl-sn-glycerol-3-phosphate acyltransferase epsilon (AGPAT5, Q9NUQ2); Phosphatidate cytidylyltransferase 2 (CDS2, O95674); CDP-diacylglycerol--glycerol-3-phosphate 3-phosphatidyltransferase, mitochondrial (PGS1, Q32NB8); Phosphatidylglycerophosphatase and protein-tyrosine phosphatase 1 (PTPMT1, Q8WUK0); Cardiolipin synthase (CRLS1, Q9UJA2); Glycerol-3-phosphate acyltransferase

Genes in the diagram:
GPAM

Metabolites:
Coenzyme A; Cytidine monophosphate; Cytidine triphosphate; Dihydroxyacetone phosphate; Glycerol 3-phosphate; Hydrogen Ion; Isotetradecanoyl-CoA; LysoPA(i-14:0/0:0); NAD; NADH; PG(16:0/16:0); Phosphate; Pyrophosphate; Water

References:
PMID 16678169, PMID 21173190, PMID 22409430, PMID 18238778